A KEGG organism pathway
Organism: Methanococcus maripaludis X1 (Prokaryotes > Archaea > Methanobacteriota > Methanococcus)
The steps and any description are KEGG's general ones. This genome's genes are matched to them by orthology.

## Reactions
- di-trans,poly-cis-Undecaprenyl diphosphate => di-trans,poly-cis-Undecaprenyl phosphate. di-trans,poly-cis-Undecaprenyl diphosphate + H2O <=> di-trans,poly-cis-Undecaprenyl phosphate + Orthophosphate (R05627, EC 3.6.1.27). Catalysed by undecaprenyl-diphosphatase: GYY_06575.

The pathway described above: Teichoic acid biosynthesis - Methanococcus maripaludis X1
KEGG pathway mmd00552
Class: Metabolism > Glycan biosynthesis and metabolism

Teichoic acids (TAs) are a class of cell surface glycopolymers found in the cell wall of Gram-positive bacteria. They are anionic polymers consisting of glycerol phosphate (GroP) or ribitol phosphate (RboP) repeat units linked by phosphodiester bonds. There are two types of teichoic acids: wall teichoic acid (WTA), which is attached to peptidoglycan by a disaccharide linkage unit, and lipoteichoic acid (LTA), which is attached to the plasma membrane by the Glc-DAG anchor. The repat units of both WTA and LTA may further be modified by glycosyl residues and/or D-alanine esters, generating structural variations.
